Glycine, serine, alanine, and threonine metabolism in Escherichia coli str K 12 substr W3110
Subsystem of AGORA2 Escherichia coli str K 12 substr W3110, a genome-scale metabolic model of Escherichia coli str K 12 substr W3110, version 2.01. It holds 21 reactions and 24 genes.

reaction | equation | compartment | EC | gene rule | PMID
Aminoacetone:Oxygen Oxidoreductase (Deaminating) (Flavin-Containing) | ammonioacetone + H2O + O2 => Hydrogen peroxide + methylglyoxal + Ammonium | cytosol | 1.4.3.21, 1.4.3.4, 1.4.3.6 | Y75_RS07325 | -
aspartate kinase, irreversible | L-aspartate + ATP => 4-Phospho-L-aspartate + ADP | cytosol | - | 316407.3.2.peg or 316407.3.3205.peg or 316407.3.3861.peg | -
aspartate-semialdehyde dehydrogenase | L-Aspartate 4-semialdehyde + NADP+ + phosphate <=> 4-Phospho-L-aspartate + H+ + NADPH | cytosol | 1.2.1.11 | 316407.3.3694_2.peg | -
choline dehydrogenase | Choline + NAD+ => betaine aldehyde + H+ + NADH | cytosol | 1.1.1.-, 1.1.1.1 | Y75_RS01605 | -
betaine-aldehyde dehydrogenase | betaine aldehyde + H2O + NAD+ => glycine betaine + 2 H+ + NADH | cytosol | 1.2.1.8 | Y75_RS01610 | -
betaine-aldehyde dehydrogenase | betaine aldehyde + H2O + NADP+ => glycine betaine + 2 H+ + NADPH | cytosol | 1.2.1.8 | Y75_RS01610 | -
homoserine dehydrogenase (NADH) | L-homoserine + NAD+ <=> L-Aspartate 4-semialdehyde + H+ + NADH | cytosol | 1.1.1.3 | 316407.3.2_1.peg or 316407.3.3205_1.peg | -
homoserine dehydrogenase (NADPH) | L-homoserine + NADP+ <=> L-Aspartate 4-semialdehyde + H+ + NADPH | cytosol | 1.1.1.3 | 316407.3.2.peg or 316407.3.3205.peg | -
homoserine kinase | ATP + L-homoserine => ADP + H+ + O-phosphonato-L-homoserine(2-) | cytosol | 2.7.1.39 | 316407.3.3_6.peg | -
Threonine Synthase | H2O + O-phosphonato-L-homoserine(2-) => phosphate + L-threonine | cytosol | 4.2.3.1 | 316407.3.4.peg | -
Threonine aldolase | L-threonine => Acetaldehyde + Glycine | cytosol | - | 316407.3.837.peg | -
glycine-cleavage complex | Glycine + H+ + Lipoylprotein => S-Aminomethyldihydrolipoylprotein + CO2 | cytosol | 1.4.4.2 | Y75_RS15130 | -
glycine cleavage complex | S-Aminomethyldihydrolipoylprotein + 5,6,7,8-Tetrahydrofolate => Dihydrolipolprotein + 5,10-Methylenetetrahydrofolate + Ammonium | cytosol | 2.1.2.10 | Y75_RS15140 and Y75_RS15135 | -
glycine-cleavage complex | Dihydrolipolprotein + NAD+ => H+ + Lipoylprotein + NADH | cytosol | 1.8.1.4 | Y75_RS00590 or (Y75_RS15135 and Y75_RS15130) or (Y75_RS15135 and unknown genes | -
Glycine Hydroxymethyltransferase, Reversible | L-serine + 5,6,7,8-Tetrahydrofolate <=> Glycine + H2O + 5,10-Methylenetetrahydrofolate | cytosol | 2.1.2.1 | 316407.3.2473.peg | -
glycine C-acetyltransferase | Acetyl-CoA + Glycine <=> L-2-amino-3-oxobutanoic acid + CoA | cytosol | 2.3.1.29 | 316407.3.3510_4.peg | -
L-threonine dehydrogenase | NAD+ + L-threonine => L-2-amino-3-oxobutanoic acid + H+ + NADH | cytosol | 1.1.1.103 | 316407.3.3511.peg | -
L-Threonine Deaminase | L-threonine => 2-Oxobutanoate + Ammonium | cytosol | 4.3.1.19 | 316407.3.3001_2.peg or 316407.3.3360_3.peg | -
Phosphoserine Transaminase | 3-phosphonatooxypyruvate(3-) + L-glutamate => 2-Oxoglutarate + O-Phospho-L-serine | cytosol | 2.6.1.52 | 316407.3.873_2.peg | -
Phosphoserine Phosphatase (L-Serine) | H2O + O-Phospho-L-serine => phosphate + L-serine | cytosol | 3.1.3.3 | 316407.3.4212_4.peg | -
d_Serine deaminase | D-serine => Ammonium + Pyruvate | cytosol | 4.3.1.18 | Y75_RS12425 | -